One subsystem of AGORA2 Paenibacillus sp HGF7, a genome-scale metabolic model of Paenibacillus sp HGF7, version 2.01: 8 reactions and 18 genes.
Reactions are grouped by the subsystem they have in other AGORA2 strains.

1. acetyl-CoA C-acyltransferase (butanoyl-CoA) (r), EC 2.3.1.16
   Acetyl-CoA + Butanoyl-CoA ⇌ 3-Oxohexanoyl-CoA + CoA  (cytoplasm)
   Genes: HMPREF9413_RS18385 or HMPREF9413_RS07800 or HMPREF9413_RS07800 or HMPREF9413_RS18385

2. acetyl-CoA C-acyltransferase (hexanoyl-CoA) (r), EC 2.3.1.16
   Acetyl-CoA + Hexanoyl-CoA (n-C6:0CoA) ⇌ 3-Oxooctanoyl-CoA + CoA  (cytoplasm)
   Genes: HMPREF9413_RS07800 or HMPREF9413_RS18385

3. acetyl-CoA C-acyltransferase (octanoyl-CoA) (r), EC 2.3.1.16
   Acetyl-CoA + Octanoyl-CoA (n-C8:0CoA) ⇌ 3-Oxodecanoyl-CoA + CoA  (cytoplasm)
   Genes: HMPREF9413_RS07800 or HMPREF9413_RS18385

4. acetyl-CoA C-acyltransferase (decanoyl-CoA) (r), EC 2.3.1.16
   Acetyl-CoA + Decanoyl-CoA (n-C10:0CoA) ⇌ 3-Oxododecanoyl-CoA + CoA  (cytoplasm)
   Genes: HMPREF9413_RS07800 or HMPREF9413_RS18385

5. acetyl-CoA C-acyltransferase (dodecanoyl-CoA) (r), EC 2.3.1.16
   Acetyl-CoA + Dodecanoyl-CoA (n-C12:0CoA) ⇌ 3-Oxotetradecanoyl-CoA + CoA  (cytoplasm)
   Genes: HMPREF9413_RS18385 or HMPREF9413_RS07800

6. acetyl-CoA C-acyltransferase (tetradecanoyl-CoA) (r), EC 2.3.1.16
   Acetyl-CoA + Tetradecanoyl-CoA (n-C14:0CoA) ⇌ 3-oxopalmitoyl-CoA(4-) + CoA  (cytoplasm)
   Genes: HMPREF9413_RS07800 or HMPREF9413_RS18385

7. Acetyl Coenzyme A Acp Transacylase, EC 2.3.1.38
   acyl carrier protein + Acetyl-CoA ⇌ Acetyl-ACP + CoA  (cytoplasm)
   Genes: (HMPREF9413_RS28335 or HMPREF9413_RS10035 or HMPREF9413_RS09395 or HMPREF9413_RS07250) and (HMPREF9413_RS27030 or HMPREF9413_RS10015)

8. Malonyl Coenzyme A-Acp Transacylase, EC 2.3.1.85
   acyl carrier protein + Malonyl-CoA ⇌ CoA + Malonyl-[acyl-carrier protein]  (cytoplasm)
   Genes: HMPREF9413_RS17010 or HMPREF9413_RS12665 or HMPREF9413_RS10020 or HMPREF9413_RS05340 or HMPREF9413_RS12670 or HMPREF9413_RS05320 or HMPREF9413_RS17025 or HMPREF9413_RS12655 or HMPREF9413_RS12660 or HMPREF9413_RS05325

Genes: HMPREF9413_RS18385, HMPREF9413_RS07800, HMPREF9413_RS28335, HMPREF9413_RS10035, HMPREF9413_RS09395, HMPREF9413_RS07250, HMPREF9413_RS27030, HMPREF9413_RS10015, HMPREF9413_RS17010, HMPREF9413_RS12665, HMPREF9413_RS10020, HMPREF9413_RS05340, HMPREF9413_RS12670, HMPREF9413_RS05320, HMPREF9413_RS17025, HMPREF9413_RS12655, HMPREF9413_RS12660, HMPREF9413_RS05325

Subsystem: Fatty acid oxidation